Phenylalanine, tyrosine and tryptophan biosynthesis in Escherichia coli MS 115-1
Subsystem of Escherichia_29 (cgj-tang/MAMBO_MCMC_run), a genome-scale metabolic model of Escherichia coli MS 115-1. It holds 20 reactions and 25 genes.
The model file names no subsystems; reactions are grouped by the subsystem or pathway that their identifiers have in BiGG, VMH, KEGG or MetaCyc, so a group may be only a fragment of its pathway.

1. L-arogenate:2-oxoglutarate aminotransferase (rxn05036_c0), EC 2.6.1.79
   2-Oxoglutarate + Pretyrosine ⇌ L-Glutamate + Prephenate  (cytosol_0)
   Genes: fig|749537.3.peg.1157

2. Prephenate:NAD+ oxidoreductase(decarboxylating) (rxn01268_c0), EC 1.3.1.12
   NAD + Prephenate → NADH + CO2 + p-hydroxyphenylpyruvate  (cytosol_0)
   Genes: fig|749537.3.peg.4535

3. Prephenate:NADP+ oxidoreductase(decarboxylating) (rxn01269_c0), EC 1.3.1.13
   NADP + Prephenate → NADPH + CO2 + p-hydroxyphenylpyruvate  (cytosol_0)
   Genes: fig|749537.3.peg.4535

4. prephenate hydro lyase decarboxylating phenylpyruvate forming (rxn01000_c0), EC 4.2.1.51, 4.2.1.91
   H+ + Prephenate → H2O + CO2 + Phenylpyruvate  (cytosol_0)
   Genes: (fig|749537.3.peg.4534) or (fig|749537.3.peg.2015)

5. L arogenate 2 oxoglutarate aminotransferase (rxn01270_c0), EC 2.6.1.57, 2.6.1.78
   Oxaloacetate + Pretyrosine ⇌ L-Aspartate + Prephenate  (cytosol_0)
   Genes: (fig|749537.3.peg.1073) or (fig|749537.3.peg.1441)

6. ATP:shikimate 3-phosphotransferase (rxn01739_c0), EC 2.7.1.71
   ATP + Shikimate ⇌ ADP + H+ + 3-phosphoshikimate  (cytosol_0)
   Genes: (fig|749537.3.peg.2925) or (fig|749537.3.peg.1924)

7. Phosphoenolpyruvate 3 phosphoshikimate 5 O 1 carboxyvinyl transferase (rxn02476_c0), EC 2.5.1.19
   Phosphoenolpyruvate + 3-phosphoshikimate ⇌ Phosphate + 5-O--1-Carboxyvinyl-3-phosphoshikimate  (cytosol_0)
   Genes: fig|749537.3.peg.4521

8. 5 O 1 Carboxyvinyl 3 phosphoshikimate phosphate lyase chorismate forming (rxn01255_c0), EC 4.2.3.5
   5-O--1-Carboxyvinyl-3-phosphoshikimate → Phosphate + Chorismate  (cytosol_0)
   Genes: fig|749537.3.peg.2170

9. Chorismate pyruvate-lyase (amino-accepting) (rxn00727_c0), EC 4.1.3.27
   L-Glutamine + Chorismate → Pyruvate + L-Glutamate + H+ + Anthranilate  (cytosol_0)
   Genes: ((fig|749537.3.peg.2996) and (fig|749537.3.peg.2997)) or (fig|749537.3.peg.16)

10. N 5 Phospho D ribosylanthranilate pyrophosphate phosphoribosyl transferase (rxn00791_c0), EC 2.4.2.18
   Anthranilate + PRPP → PPi + H+ + N-5-phosphoribosyl-anthranilate  (cytosol_0)
   Genes: fig|749537.3.peg.2996

11. N-(5-Phospho-beta-D-ribosyl)anthranilate ketol-isomerase (rxn02508_c0), EC 5.3.1.24
   N-5-phosphoribosyl-anthranilate ⇌ 1-(2-carboxyphenylamino)-1-deoxyribulose 5-phosphate  (cytosol_0)
   Genes: (fig|749537.3.peg.2995) or (fig|749537.3.peg.3050)

12. 1 2 Carboxyphenylamino 1 deoxy D ribulose 5 phosphate carboxy lyasecyclizing (rxn02507_c0), EC 4.1.1.48
   H+ + 1-(2-carboxyphenylamino)-1-deoxyribulose 5-phosphate → H2O + CO2 + Indoleglycerol phosphate  (cytosol_0)
   Genes: fig|749537.3.peg.2995

13. 1S 2R 1 C indol 3 ylglycerol 3 phosphate D glyceraldehyde 3 phosphate lyase (rxn01682_c0), EC 4.1.2.8, 4.2.1.20
   Indoleglycerol phosphate ⇌ Glyceraldehyde3-phosphate + indol  (cytosol_0)
   Genes: ((fig|749537.3.peg.2993) and (fig|749537.3.peg.2994)) or (fig|749537.3.peg.52)

14. L serine hydro lyase adding indole L tryptophan forming (rxn00474_c0), EC 4.2.1.122, 4.2.1.20
   L-Serine + indol → H2O + L-Tryptophan  (cytosol_0)
   Genes: ((fig|749537.3.peg.2994) and (fig|749537.3.peg.2993)) or (fig|749537.3.peg.52)

15. chorismate pyruvate lyase amino accepting anthranilate forming (rxn00726_c0), EC 4.1.3.27
   NH3 + Chorismate → H2O + Pyruvate + H+ + Anthranilate  (cytosol_0)
   Genes: ((fig|749537.3.peg.2996) and (fig|749537.3.peg.2997)) or (fig|749537.3.peg.16)

16. Shikimate NADP 3 oxidoreductase (rxn01740_c0), EC 1.1.1.25, 1.1.1.282
   NADP + Shikimate ⇌ NADPH + H+ + 3-Dehydroshikimate  (cytosol_0)
   Genes: (fig|749537.3.peg.1944) or (fig|749537.3.peg.1769)

17. L arogenate hydro lyase decarboxylating L phenylalanine forming (rxn00490_c0), EC 4.2.1.51, 4.2.1.91
   H+ + Pretyrosine → H2O + CO2 + L-Phenylalanine  (cytosol_0)
   Genes: fig|749537.3.peg.2015

18. Phosphoenolpyruvate D erythrose 4 phosphate C 1 carboxyvinyltransferase phosphate hydrolysing 2 carboxy 2 oxoethyl forming (rxn01332_c0), EC 2.5.1.54, 4.1.2.15
   H2O + Phosphoenolpyruvate + D-Erythrose4-phosphate → Phosphate + DAHP  (cytosol_0)
   Genes: unknown genes and ((fig|749537.3.peg.4536) or (fig|749537.3.peg.3443) or (fig|749537.3.peg.1783))

19. 2 Dehydro 3 deoxy D arabino heptonate 7 phosphate phosphate lyase cyclyzing (rxn02212_c0), EC 4.2.3.4
   DAHP → Phosphate + 5-Dehydroquinate  (cytosol_0)
   Genes: fig|749537.3.peg.2926

20. 3-Dehydroquinate hydro-lyase (rxn02213_c0), EC 4.2.1.10
   5-Dehydroquinate → H2O + 3-Dehydroshikimate  (cytosol_0)
   Genes: fig|749537.3.peg.1770